Cardiolipin Biosynthesis CL(16:1(9Z)/18:0/20:4(8Z,11Z,14Z,17Z)/20:5(5Z,8Z,11Z,14Z,17Z)) (SMP0084085, PW085103)

Organism: Caenorhabditis elegans
Category: Metabolic

Description
Cardiolipin (CL) is an important component of the inner mitochondrial membrane where it constitutes about 20% of the total lipid composition. It is essential for the optimal function of numerous enzymes that are involved in mitochondrial energy metabolism (Wikipedia). Cardiolipin biosynthesis occurs mainly in the mitochondria, but there also exists an alternative synthesis route for CDP-diacylglycerol that takes place in the endoplasmic reticulum. This second route may supplement this pathway. All membrane-localized enzymes are coloured dark green in the image. First, dihydroxyacetone phosphate (or glycerone phosphate) from glycolysis is used by the cytosolic enzyme glycerol-3-phosphate dehydrogenase [NAD(+)] to synthesize sn-glycerol 3-phosphate. Second, the mitochondrial outer membrane enzyme glycerol-3-phosphate acyltransferase esterifies an acyl-group to the sn-1 position of sn-glycerol 3-phosphate to form 1-acyl-sn-glycerol 3-phosphate (lysophosphatidic acid or LPA). Third, the enzyme 1-acyl-sn-glycerol-3-phosphate acyltransferase converts LPA into phosphatidic acid (PA or 1,2-diacyl-sn-glycerol 3-phosphate) by esterifying an acyl-group to the sn-2 position of the glycerol backbone. PA is then transferred to the inner mitochondrial membrane to continue cardiolipin synthesis. Fourth, magnesium-dependent phosphatidate cytidylyltransferase catalyzes the conversion of PA into CDP-diacylglycerol. Fifth, CDP-diacylglycerol--glycerol-3-phosphate 3-phosphatidyltransferase synthesizes phosphatidylglycerophosphate (PGP). Sixth, phosphatidylglycerophosphatase and protein-tyrosine phosphatase dephosphorylates PGP to form phosphatidylglycerol (PG). Last, cardiolipin synthase catalyzes the synthesis of cardiolipin by transferring a phosphatidyl group from a second CDP-diacylglycerol to PG.

Reactions and transport
1. NADH + Dihydroxyacetone phosphate + Hydrogen Ion => NAD + Glycerol 3-phosphate; catalysed by Glycerol-3-phosphate dehydrogenase [NAD(+)], cytoplasmic (gpdh-2)
2. Palmitoleyl-CoA + Glycerol 3-phosphate => Coenzyme A + LPA(16:1(9Z)/0:0); catalysed by Probable glycerol-3-phosphate acyltransferase, mitochondrial (acl-6)
3. Stearoyl-CoA + LPA(16:1(9Z)/0:0) => Coenzyme A + PA(16:1(9Z)/18:0); catalysed by Putative 1-acyl-sn-glycerol-3-phosphate acyltransferase acl-1 (acl-1)
4. Transport: PA(16:1(9Z)/18:0) [Mitochondrial Outer Membrane] => PA(16:1(9Z)/18:0) [Mitochondrial Inner Membrane]
5. PA(16:1(9Z)/18:0) + Cytidine triphosphate => Pyrophosphate + CDP-DG(16:1(9Z)/18:0); catalysed by Phosphatidate cytidylyltransferase (cdgs-1); EC 2.7.7.41
6. CDP-DG(16:1(9Z)/18:0) + Glycerol 3-phosphate => PGP(16:1(9Z)/18:0) + Cytidine monophosphate; catalysed by CDP-diacylglycerol--glycerol-3-phosphate 3-phosphatidyltransferase (pgs-1); EC 2.7.8.5
7. PGP(16:1(9Z)/18:0) + Water => PG(16:1(9Z)/18:0) + Phosphate; catalysed by Uncharacterized protein (F13D11.3)
8. PG(16:1(9Z)/18:0) + CDP-DG(20:4(8Z,11Z,14Z,17Z)/20:5(5Z,8Z,11Z,14Z,17Z)) => Cytidine monophosphate + CL(16:1(9Z)/18:0/20:4(8Z,11Z,14Z,17Z)/20:5(5Z,8Z,11Z,14Z,17Z)); catalysed by Probable cardiolipin synthase (CMP-forming) (crls-1)

Linked pathways
Glycolysis via Dihydroxyacetone phosphate

Proteins
Probable glycerol-3-phosphate dehydrogenase 2 (gpdh-2, P34517); Probable cardiolipin synthase (CMP-forming) (crls-1, O01916); Uncharacterized protein (F13D11.3, Q19388); CDP-diacylglycerol--glycerol-3-phosphate 3-phosphatidyltransferase (pgs-1, Q9BL79); Phosphatidate cytidylyltransferase (cdgs-1, P53439); Putative 1-acyl-sn-glycerol-3-phosphate acyltransferase acl-1 (acl-1, Q93841); Probable glycerol-3-phosphate acyltransferase, mitochondrial (acl-6, Q22949)

Metabolites
CDP-DG(16:1(9Z)/18:0); CDP-DG(20:4(8Z,11Z,14Z,17Z)/20:5(5Z,8Z,11Z,14Z,17Z)); CL(16:1(9Z)/18:0/20:4(8Z,11Z,14Z,17Z)/20:5(5Z,8Z,11Z,14Z,17Z)); Coenzyme A; Cytidine monophosphate; Cytidine triphosphate; Dihydroxyacetone phosphate; Glycerol 3-phosphate; Hydrogen Ion; LPA(16:1(9Z)/0:0); NAD; NADH; PA(16:1(9Z)/18:0); PG(16:1(9Z)/18:0); PGP(16:1(9Z)/18:0); Palmitoleyl-CoA; Phosphate; Pyrophosphate; Stearoyl-CoA; Water